Gut microbiome atlas model msp_0399: Pentose phosphate pathway
Organism: Faecalibacterium prausnitzii 5 (metagenomic species pangenome msp_0399)
14 reactions.
The model file names no subsystems; reactions are grouped by the subsystem or pathway that their identifiers have in BiGG, VMH, KEGG or MetaCyc, so a group may be only a fragment of its pathway.

1. ATP:D-ribose 5-phosphotransferase (rxn00772), EC 2.7.1.15
   ATP + D-Ribose => ADP + ribose-5-phosphate  (cytosol)

2. ATP:D-ribose-5-phosphate pyrophosphotransferase (rxn00770), EC 2.7.6.1
   ATP + ribose-5-phosphate => AMP + PRPP  (cytosol)

3. D-Ribose-5-phosphate ketol-isomerase (rxn00777), EC 5.3.1.6
   ribose-5-phosphate <=> D-Ribulose5-phosphate  (cytosol)

4. D-Ribulose-5-phosphate 3-epimerase (rxn01116), EC 5.1.3.1
   D-Ribulose5-phosphate <=> D-Xylulose5-phosphate  (cytosol)

5. D-Ribose 1,5-phosphomutase (rxn00778), EC 5.4.2.2, 5.4.2.7
   Ribose 1-phosphate <=> ribose-5-phosphate  (cytosol)

6. D-Glucono-1,5-lactone lactonohydrolase (rxn01107), EC 3.1.1.17
   H2O + Gluconolactone => H+ + GLCN  (cytosol)

7. ATP:D-Gluconate 6-phosphotransferase (rxn01275), EC 2.7.1.12
   ATP + GLCN => ADP + 6-Phospho-D-gluconate  (cytosol)

8. ATP:2-dehydro-3-deoxy-D-gluconate 6-phosphotransferase (rxn01123), EC 2.7.1.45
   ATP + 2-keto-3-deoxygluconate => ADP + 2-Keto-3-deoxy-6-phosphogluconate  (cytosol)

9. 2-dehydro-3-deoxy-D-gluconate-6-phosphate (rxn03884), EC 4.1.2.14
   2-Keto-3-deoxy-6-phosphogluconate <=> Pyruvate + Glyceraldehyde3-phosphate  (cytosol)

10. 2-Deoxy-D-ribose-5-phosphate acetaldehyde-lyase (rxn00784), EC 4.1.2.4
   deoxyribose-5-phosphate <=> Acetaldehyde + Glyceraldehyde3-phosphate  (cytosol)

11. Sedoheptulose-7-phosphate:D-glyceraldehyde-3-phosphate (rxn01200), EC 2.2.1.1
   Glyceraldehyde3-phosphate + Sedoheptulose7-phosphate => ribose-5-phosphate + D-Xylulose5-phosphate  (cytosol)

12. 2-Deoxy-D-ribose 1-phosphate 1,5-phosphomutase (rxn01986), EC 5.4.2.7
   deoxyribose-1-phosphate <=> deoxyribose-5-phosphate  (cytosol)

13. glyceraldehyde ferredoxin oxidoreductase (rxn14108), EC 1.2.7.5
   H2O + D-Glyceraldehyde + Oxidizedferredoxin <=> H+ + Glycerate + Reducedferredoxin  (cytosol)

14. glycerate kinase (rxn08647), EC 2.7.1.31
   ATP + Glycerate => ADP + 2-Phospho-D-glycerate  (cytosol)